A KEGG organism pathway
Organism: Abiotrophia defectiva (Prokaryotes > Bacteria > Bacilli > Abiotrophia)
Genes are placed on KEGG's reference pathway by orthology. The organism may not use every step.
Only part of this genome's gene assignments is listed here.

[Reaction sequence 1]
(1) beta-D-Glucose 6-phosphate <=> D-Glucono-1,5-lactone 6-phosphate. beta-D-Glucose 6-phosphate + NADP+ <=> D-Glucono-1,5-lactone 6-phosphate + NADPH + H+ (R02736, EC 1.1.1.363, 1.1.1.49). Catalysed by glucose-6-phosphate 1-dehydrogenase: FOC79_01055. Alternatively: beta-D-Glucose 6-phosphate + NAD+ <=> D-Glucono-1,5-lactone 6-phosphate + NADH + H+ (R10907, EC 1.1.1.363). Catalysed by glucose-6-phosphate 1-dehydrogenase: FOC79_01055.
(2) D-Glucono-1,5-lactone 6-phosphate <=> 6-Phospho-D-gluconate. D-Glucono-1,5-lactone 6-phosphate + H2O <=> 6-Phospho-D-gluconate (R02035, EC 3.1.1.31). Catalysed by 6-phosphogluconolactonase: FOC79_01525.
(3) 6-Phospho-D-gluconate <=> D-Ribulose 5-phosphate. 6-Phospho-D-gluconate + NADP+ <=> D-Ribulose 5-phosphate + CO2 + NADPH + H+ (R01528, EC 1.1.1.44). Catalysed by 6-phosphogluconate dehydrogenase: gndA (FOC79_08090). Alternatively: 6-Phospho-D-gluconate + NAD+ <=> D-Ribulose 5-phosphate + CO2 + NADH + H+ (R10221, EC 1.1.1.343). Catalysed by 6-phosphogluconate dehydrogenase: gndA.
(4) D-Ribulose 5-phosphate <=> D-Xylulose 5-phosphate (R01529, EC 5.1.3.1). Catalysed by ribulose-phosphate 3-epimerase: FOC79_00345.
(5) From the product of step 3: D-Ribulose 5-phosphate <=> D-Ribose 5-phosphate. D-Ribose 5-phosphate <=> D-Ribulose 5-phosphate (R01056, EC 5.3.1.6). Catalysed by ribose 5-phosphate isomerase A: rpiA (FOC79_01755).
(6) D-Ribose 5-phosphate + D-Xylulose 5-phosphate <=> Sedoheptulose 7-phosphate + D-Glyceraldehyde 3-phosphate. Sedoheptulose 7-phosphate + D-Glyceraldehyde 3-phosphate <=> D-Ribose 5-phosphate + D-Xylulose 5-phosphate (R01641, EC 2.2.1.1). Catalysed by transketolase: tkt (FOC79_02890).
(7) Sedoheptulose 7-phosphate + D-Glyceraldehyde 3-phosphate <=> D-Erythrose 4-phosphate + D-Fructose 6-phosphate (R08575, EC 2.2.1.2). Catalysed by transaldolase: FOC79_05790.
(8) D-Erythrose 4-phosphate + D-Xylulose 5-phosphate <=> D-Fructose 6-phosphate + D-Glyceraldehyde 3-phosphate. D-Fructose 6-phosphate + D-Glyceraldehyde 3-phosphate <=> D-Erythrose 4-phosphate + D-Xylulose 5-phosphate (R01067, EC 2.2.1.1). Catalysed by transketolase: tkt.
(9) D-Fructose 6-phosphate <=> alpha-D-Glucose 6-phosphate. alpha-D-Glucose 6-phosphate <=> D-Fructose 6-phosphate (R13199, EC 5.3.1.9). Catalysed by glucose-6-phosphate isomerase: FOC79_05525.
(10) alpha-D-Glucose 6-phosphate <=> beta-D-Glucose 6-phosphate (R02739, EC 5.3.1.9). Catalysed by glucose-6-phosphate isomerase: FOC79_05525.

[Reaction sequence 2]
(1) Ascorbate <=> L-Ascorbate 6-phosphate. Protein N(pi)-phospho-L-histidine + Ascorbate <=> Protein histidine + L-Ascorbate 6-phosphate (R07671, EC 2.7.1.194). Catalysed by ascorbate PTS system EIIA or EIIAB component: FOC79_05775, FOC79_07595; ascorbate PTS system EIIB component: FOC79_05780, FOC79_07605; ascorbate PTS system EIIC component: FOC79_05785.
(2) L-Ascorbate 6-phosphate <=> 3-Dehydro-L-gulonate 6-phosphate. L-Ascorbate 6-phosphate + H2O <=> 3-Dehydro-L-gulonate 6-phosphate (R07677, EC 3.1.1.-). Catalysed by L-ascorbate 6-phosphate lactonase: ulaG (FOC79_07590).
(3) 3-Dehydro-L-gulonate 6-phosphate <=> L-Xylulose 5-phosphate. 3-Dehydro-L-gulonate 6-phosphate + H+ <=> L-Xylulose 5-phosphate + CO2 (R07125, EC 4.1.1.85). Catalysed by 3-dehydro-L-gulonate-6-phosphate decarboxylase: FOC79_07610.
(4) L-Xylulose 5-phosphate <=> L-Ribulose 5-phosphate. L-Ribulose 5-phosphate <=> L-Xylulose 5-phosphate (R03244, EC 5.1.3.22). Catalysed by L-ribulose-5-phosphate 3-epimerase: FOC79_07615.
(5) L-Ribulose 5-phosphate <=> D-Xylulose 5-phosphate (R05850, EC 5.1.3.4). Catalysed by L-ribulose-5-phosphate 4-epimerase: araD (FOC79_07620).

[Reaction sequence 3]
(1) Acetyl-CoA <=> Acetyl phosphate. Acetyl-CoA + Orthophosphate <=> CoA + Acetyl phosphate (R00230, EC 2.3.1.8). Catalysed by phosphate acetyltransferase: pta (FOC79_06640).
(2) Acetyl phosphate <=> Acetate. ATP + Acetate <=> ADP + Acetyl phosphate (R00315, EC 2.7.2.1). Catalysed by acetate kinase: FOC79_07785.

[Reaction sequence 4 (genes listed for only part of it)]
(1) CO2 + D-Ribulose 1,5-bisphosphate <=> 3-Phospho-D-glycerate. Reaction R00024.
(2) 3-Phospho-D-glycerate <=> 3-Phospho-D-glyceroyl phosphate. ATP + 3-Phospho-D-glycerate <=> ADP + 3-Phospho-D-glyceroyl phosphate (R01512, EC 2.7.2.3). Catalysed by phosphoglycerate kinase: FOC79_01380.
(3) 3-Phospho-D-glyceroyl phosphate <=> D-Glyceraldehyde 3-phosphate. D-Glyceraldehyde 3-phosphate + Orthophosphate + NAD+ <=> 3-Phospho-D-glyceroyl phosphate + NADH + H+ (R01061, EC 1.2.1.12). Catalysed by glyceraldehyde 3-phosphate dehydrogenase (phosphorylating): gap (FOC79_01385).
(4) D-Glyceraldehyde 3-phosphate <=> Glycerone phosphate (R01015, EC 5.3.1.1). Catalysed by triosephosphate isomerase (TIM): FOC79_01375, FOC79_02235.
(5) D-Glyceraldehyde 3-phosphate + Glycerone phosphate <=> D-Fructose 1,6-bisphosphate. Reaction R01068.
(6) D-Fructose 1,6-bisphosphate <=> D-Fructose 6-phosphate. Reaction R00762.
(7) D-Fructose 6-phosphate + D-Glyceraldehyde 3-phosphate <=> D-Erythrose 4-phosphate + D-Xylulose 5-phosphate. Reaction R01067 (tkt), as in step 8 of reaction sequence 1.
(8) D-Erythrose 4-phosphate + Glycerone phosphate <=> Sedoheptulose 1,7-bisphosphate. Reaction R01829.
(9) From the product of step 7: D-Erythrose 4-phosphate + D-Fructose 6-phosphate <=> Sedoheptulose 7-phosphate + D-Glyceraldehyde 3-phosphate. Reaction R08575 (FOC79_05790), as in step 7 of reaction sequence 1.
(10) From the product of step 8: Sedoheptulose 1,7-bisphosphate <=> Sedoheptulose 7-phosphate. Reaction R01845.
(11) Sedoheptulose 7-phosphate + D-Glyceraldehyde 3-phosphate <=> D-Ribose 5-phosphate + D-Xylulose 5-phosphate. Reaction R01641 (tkt), as in step 6 of reaction sequence 1.
(12) D-Ribose 5-phosphate <=> D-Ribulose 5-phosphate. Reaction R01056 (rpiA), as in step 5 of reaction sequence 1.
(13) From the product of step 11: D-Xylulose 5-phosphate <=> D-Ribulose 5-phosphate. Reaction R01529 (FOC79_00345), as in step 4 of reaction sequence 1.
(14) D-Ribulose 5-phosphate <=> D-Ribulose 1,5-bisphosphate. Reaction R01523.

[Further reactions]
  Acetyl-CoA <=> Malonyl-CoA. ATP + Acetyl-CoA + HCO3- <=> ADP + Orthophosphate + Malonyl-CoA (R00742, EC 6.4.1.2). Catalysed by acetyl-CoA carboxylase, biotin carboxylase subunit: accC (FOC79_07230); acetyl-CoA carboxylase carboxyl transferase subunit alpha: FOC79_07240; acetyl-CoA carboxylase carboxyl transferase subunit beta: accD (FOC79_07235); acetyl-CoA carboxylase biotin carboxyl carrier protein: accB (FOC79_07220).
  Acetoacetyl-CoA <=> Acetyl-CoA. 2 Acetyl-CoA <=> CoA + Acetoacetyl-CoA (R00238, EC 2.3.1.9). Catalysed by acetyl-CoA C-acetyltransferase: FOC79_02075.
  Catechol <=> 2-Hydroxymuconate semialdehyde. Catechol + Oxygen <=> 2-Hydroxymuconate semialdehyde (R00816, EC 1.13.11.2). Catalysed by catechol 2,3-dioxygenase: FOC79_06425.
  2-Hydroxymuconate <=> gamma-Oxalocrotonate (R03966, EC 5.3.2.6). Catalysed by 4-oxalocrotonate tautomerase: FOC79_03945.
  Acetaldehyde <=> Acetyl-CoA. Acetaldehyde + CoA + NAD+ <=> Acetyl-CoA + NADH + H+ (R00228, EC 1.2.1.10). Catalysed by acetaldehyde dehydrogenase / alcohol dehydrogenase: adhE (FOC79_09025).
  4-Methylcatechol <=> 2-Hydroxy-5-methyl-cis,cis-muconic semialdehyde. 4-Methylcatechol + Oxygen <=> 2-Hydroxy-5-methyl-cis,cis-muconic semialdehyde (R05295, EC 1.13.11.2). Catalysed by catechol 2,3-dioxygenase: FOC79_06425.
  2-Hydroxy-5-methyl-cis,cis-muconate <=> 2-Oxo-5-methyl-cis-muconate (R05389, EC 5.3.2.6). Catalysed by 4-oxalocrotonate tautomerase: FOC79_03945.
  Phosphoenolpyruvate <=> Oxaloacetate. Orthophosphate + Oxaloacetate <=> H2O + Phosphoenolpyruvate + CO2 (R00345, EC 4.1.1.31). Catalysed by phosphoenolpyruvate carboxylase: ppc (FOC79_08660).
  Glycine <=> L-Serine. 5,10-Methylenetetrahydrofolate + Glycine + H2O <=> Tetrahydrofolate + L-Serine (R00945, EC 2.1.2.1). Catalysed by glycine hydroxymethyltransferase: FOC79_01640.
  2-Phospho-D-glycerate <=> Phosphoenolpyruvate. 2-Phospho-D-glycerate <=> Phosphoenolpyruvate + H2O (R00658, EC 4.2.1.11). Catalysed by enolase 1/2/3: eno (FOC79_01365).
  Formate + Tetrahydrofolate <=> 10-Formyltetrahydrofolate. Tetrahydrofolate + Formate + ATP <=> ADP + Orthophosphate + 10-Formyltetrahydrofolate (R00943, EC 6.3.4.3). Catalysed by formate--tetrahydrofolate ligase: FOC79_07030.
  10-Formyltetrahydrofolate <=> 5,10-Methenyltetrahydrofolate. 5,10-Methenyltetrahydrofolate + H2O <=> 10-Formyltetrahydrofolate + H+ (R01655, EC 3.5.4.9). Catalysed by methylenetetrahydrofolate dehydrogenase (NADP+) / methenyltetrahydrofolate cyclohydrolase: folD (FOC79_01945).
  5,10-Methenyltetrahydrofolate <=> 5,10-Methylenetetrahydrofolate. 5,10-Methylenetetrahydrofolate + NADP+ <=> 5,10-Methenyltetrahydrofolate + NADPH (R01220, EC 1.5.1.5). Catalysed by methylenetetrahydrofolate dehydrogenase (NADP+) / methenyltetrahydrofolate cyclohydrolase: folD.
  5,10-Methylenetetrahydrofolate <=> 5-Methyltetrahydrofolate. 5-Methyltetrahydrofolate + NAD+ <=> 5,10-Methylenetetrahydrofolate + NADH + H+ (R07168, EC 1.5.1.54). Catalysed by methylenetetrahydrofolate reductase (NADH): metF (FOC79_07410).
  L-Aspartate <=> 4-Phospho-L-aspartate. ATP + L-Aspartate <=> ADP + 4-Phospho-L-aspartate (R00480, EC 2.7.2.4). Catalysed by aspartate kinase: FOC79_05900.
  4-Phospho-L-aspartate <=> L-Aspartate 4-semialdehyde. L-Aspartate 4-semialdehyde + Orthophosphate + NADP+ <=> 4-Phospho-L-aspartate + NADPH + H+ (R02291, EC 1.2.1.11). Catalysed by aspartate-semialdehyde dehydrogenase: FOC79_00690.
  D-Fructose 6-phosphate <=> D-Fructose 1,6-bisphosphate. ATP + D-Fructose 6-phosphate <=> ADP + D-Fructose 1,6-bisphosphate (R00756, EC 2.7.1.11). Catalysed by 6-phosphofructokinase 1: pfkA (FOC79_08210).
  Pyruvate <=> Phosphoenolpyruvate. ATP + Pyruvate <=> ADP + Phosphoenolpyruvate (R00200, EC 2.7.1.40). Catalysed by pyruvate kinase: pyk (FOC79_08215).
  Pyruvate <=> Acetyl-CoA. Pyruvate + CoA + NAD+ <=> Acetyl-CoA + CO2 + NADH + H+ (R00209, EC 1.2.1.104). Catalysed by pyruvate dehydrogenase E1 component subunit alpha: pdhA (FOC79_09475); pyruvate dehydrogenase E1 component subunit beta: FOC79_09470; dihydrolipoyl dehydrogenase: lpdA (FOC79_09460); pyruvate dehydrogenase E2 component (dihydrolipoyllysine-residue acetyltransferase): FOC79_09465.
  Pyruvate <=> Acetyl-CoA. Acetyl-CoA + Formate <=> CoA + Pyruvate (R00212, EC 2.3.1.54). Catalysed by formate C-acetyltransferase: pflB (FOC79_09155).
  2-Oxoglutarate <=> Succinyl-CoA. 2-Oxoglutarate + CoA + NAD+ <=> Succinyl-CoA + CO2 + NADH + H+ (R08549, EC 1.2.1.105). Catalysed by dihydrolipoyl dehydrogenase: lpdA.
  D-Ribose 5-phosphate <=> 5-Phospho-alpha-D-ribose 1-diphosphate. ATP + D-Ribose 5-phosphate <=> AMP + 5-Phospho-alpha-D-ribose 1-diphosphate (R01049, EC 2.7.6.1). Catalysed by ribose-phosphate pyrophosphokinase: FOC79_02725.
  Glutaconyl-1-CoA <=> Crotonoyl-CoA. Glutaconyl-1-CoA <=> Crotonoyl-CoA + CO2 (R03028, EC 1.3.8.6, 7.2.4.5). Catalysed by carboxybiotin decarboxylase: FOC79_03840.
  L-Serine <=> O-Acetyl-L-serine. L-Serine + Acetyl-CoA <=> O-Acetyl-L-serine + CoA (R00586, EC 2.3.1.30). Catalysed by serine O-acetyltransferase: FOC79_02180.
  Hydrogen sulfide + O-Acetyl-L-serine <=> Acetate + L-Cysteine. O-Acetyl-L-serine + Hydrogen sulfide <=> L-Cysteine + Acetate (R00897, EC 2.5.1.47). Catalysed by cysteine synthase: FOC79_02175.
  L-Serine <=> 5,10-Methylenetetrahydromethanopterin. L-Serine + 5,6,7,8-Tetrahydromethanopterin <=> 5,10-Methylenetetrahydromethanopterin + Glycine + H2O (R09099, EC 2.1.2.1). Catalysed by glycine hydroxymethyltransferase: FOC79_01640.
  2-Phospho-D-glycerate <=> 3-Phospho-D-glycerate (R01518, EC 5.4.2.11, 5.4.2.12). Catalysed by 2,3-bisphosphoglycerate-dependent phosphoglycerate mutase: gpmA (FOC79_09290); 2,3-bisphosphoglycerate-independent phosphoglycerate mutase: FOC79_01370.
  alpha-D-Glucose 6-phosphate <=> beta-D-Fructose 6-phosphate (R02740, EC 5.3.1.9). Catalysed by glucose-6-phosphate isomerase: FOC79_05525.
  2,3-Dihydroxytoluene <=> 2-Hydroxy-6-keto-2,4-heptadienoate. 2,3-Dihydroxytoluene + Oxygen <=> 2-Hydroxy-6-keto-2,4-heptadienoate (R04089, EC 1.13.11.2). Catalysed by catechol 2,3-dioxygenase: FOC79_06425.
  Ammonia <=> L-Glutamine. ATP + L-Glutamate + Ammonia <=> ADP + Orthophosphate + L-Glutamine (R00253, EC 6.3.1.2). Catalysed by glutamine synthetase: glnA (FOC79_03885).
  Acrylic acid <=> Acrylamide. Acrylic acid + Ammonia <=> Acrylamide + H2O (R05551, EC 3.5.1.4). Catalysed by amidase: FOC79_03030.
  3'-Phosphoadenylyl sulfate <=> Adenylyl sulfate. 3'-Phosphoadenylyl sulfate + H2O <=> Adenylyl sulfate + Orthophosphate (R00508, EC 3.1.3.7). Catalysed by bifunctional oligoribonuclease and PAP phosphatase NrnA: FOC79_01065.
  O-Succinyl-L-homoserine + Hydrogen sulfide <=> L-Homocysteine + Succinate (R01288, EC 2.5.1.48). Catalysed by cystathionine gamma-synthase: FOC79_02670.
  D-Glucose 1-phosphate <=> UDP-glucose. UTP + D-Glucose 1-phosphate <=> Diphosphate + UDP-glucose (R00289, EC 2.7.7.9). Catalysed by UTP--glucose-1-phosphate uridylyltransferase: galU (FOC79_01010), galU (FOC79_02550).
  Ethanol <=> Acetaldehyde. Ethanol + NAD+ <=> Acetaldehyde + NADH + H+ (R00754, EC 1.1.1.1). Catalysed by acetaldehyde dehydrogenase / alcohol dehydrogenase: adhE.
  alpha-D-Glucose <=> beta-D-Glucose (R01602, EC 5.1.3.3). Catalysed by aldose 1-epimerase: FOC79_05700.
  beta-D-Glucose <=> beta-D-Glucose 6-phosphate. ATP + beta-D-Glucose <=> ADP + beta-D-Glucose 6-phosphate (R01600, EC 2.7.1.2). Catalysed by glucokinase: FOC79_00055, FOC79_04790.
  alpha-D-Glucose <=> alpha-D-Glucose 6-phosphate. ATP + alpha-D-Glucose <=> ADP + alpha-D-Glucose 6-phosphate (R01786, EC 2.7.1.2). Catalysed by glucokinase: FOC79_00055, FOC79_04790.
  D-Glucose 1-phosphate <=> alpha-D-Glucose 6-phosphate (R00959, EC 5.4.2.2). Catalysed by phosphoglucomutase: FOC79_03630.
  Butanal <=> Butanoyl-CoA. Butanal + CoA + NAD+ <=> Butanoyl-CoA + NADH + H+ (R01172, EC 1.2.1.10). Catalysed by acetaldehyde dehydrogenase / alcohol dehydrogenase: adhE.
  2-Deoxy-5-keto-D-gluconic acid 6-phosphate <=> Glycerone phosphate. 2-Deoxy-5-keto-D-gluconic acid 6-phosphate <=> 3-Oxopropanoate + Glycerone phosphate (R05378, EC 4.1.2.29). Catalysed by 6-phospho-5-dehydro-2-deoxy-D-gluconate aldolase: fba (FOC79_04325).
  L-Homoserine <=> O-Phospho-L-homoserine. ATP + L-Homoserine <=> ADP + O-Phospho-L-homoserine (R01771, EC 2.7.1.39). Catalysed by homoserine kinase: FOC79_05910.
  O-Phospho-L-homoserine <=> L-Threonine. O-Phospho-L-homoserine + H2O <=> L-Threonine + Orthophosphate (R01466, EC 4.2.3.1). Catalysed by threonine synthase: FOC79_06675.
  L-Threonine <=> Glycine. L-Threonine <=> Glycine + Acetaldehyde (R00751, EC 4.1.2.48). Catalysed by threonine aldolase: FOC79_05460.
  L-Homoserine <=> L-Aspartate 4-semialdehyde. L-Homoserine + NAD+ <=> L-Aspartate 4-semialdehyde + NADH + H+ (R01773, EC 1.1.1.3). Catalysed by homoserine dehydrogenase: FOC79_05905.
  L-Homoserine <=> L-Aspartate 4-semialdehyde. L-Homoserine + NADP+ <=> L-Aspartate 4-semialdehyde + NADPH + H+ (R01775, EC 1.1.1.3). Catalysed by homoserine dehydrogenase: FOC79_05905.
  L-Homoserine <=> O-Succinyl-L-homoserine. Succinyl-CoA + L-Homoserine <=> CoA + O-Succinyl-L-homoserine (R01777, EC 2.3.1.46). Catalysed by homoserine O-succinyltransferase/O-acetyltransferase: metA (FOC79_02625).
  L-Rhamnulose <=> L-Rhamnulose 1-phosphate. ATP + L-Rhamnulose <=> ADP + L-Rhamnulose 1-phosphate (R03014, EC 2.7.1.5). Catalysed by rhamnulokinase: FOC79_06285.
  L-Rhamnulose 1-phosphate <=> (S)-Lactaldehyde + Glycerone phosphate. L-Rhamnulose 1-phosphate <=> Glycerone phosphate + (S)-Lactaldehyde (R02263, EC 4.1.2.19). Catalysed by rhamnulose-1-phosphate aldolase: rhaD (FOC79_02320).
  (S)-Lactate <=> Pyruvate. (S)-Lactate + NAD+ <=> Pyruvate + NADH + H+ (R00703, EC 1.1.1.27). Catalysed by L-lactate dehydrogenase: FOC79_04535.
  N-Succinyl-LL-2,6-diaminoheptanedioate <=> LL-2,6-Diaminoheptanedioate. N-Succinyl-LL-2,6-diaminoheptanedioate + H2O <=> Succinate + LL-2,6-Diaminoheptanedioate (R02734, EC 3.5.1.18). Catalysed by succinyl-diaminopimelate desuccinylase: FOC79_06745.
  L-Fucose <=> L-Fuculose (R03163, EC 5.3.1.25, 5.3.1.3). Catalysed by L-fucose/D-arabinose isomerase: FOC79_06255.
  L-Fuculose 1-phosphate <=> (S)-Lactaldehyde + Glycerone phosphate. L-Fuculose 1-phosphate <=> Glycerone phosphate + (S)-Lactaldehyde (R02262, EC 4.1.2.17). Catalysed by L-fuculose-phosphate aldolase: FOC79_06250.
  D-Fructose <=> D-Fructose 1-phosphate. Protein N(pi)-phospho-L-histidine + D-Fructose <=> Protein histidine + D-Fructose 1-phosphate (R03232, EC 2.7.1.202). Catalysed by fructose PTS system EIIBC or EIIC component: FOC79_04530.
  3-Sulfocatechol <=> 2-Hydroxymuconate. 3-Sulfocatechol + Oxygen + H2O <=> 2-Hydroxymuconate + Sulfite (R07795, EC 1.13.11.2). Catalysed by catechol 2,3-dioxygenase: FOC79_06425.
  trans-3-Chloro-2-propene-1-ol <=> trans-3-Chloroallyl aldehyde. trans-3-Chloro-2-propene-1-ol + NAD+ <=> trans-3-Chloroallyl aldehyde + NADH + H+ (R05233, EC 1.1.1.1). Catalysed by acetaldehyde dehydrogenase / alcohol dehydrogenase: adhE.
  cis-3-Chloro-2-propene-1-ol <=> cis-3-Chloroallyl aldehyde. cis-3-Chloro-2-propene-1-ol + NAD+ <=> cis-3-Chloroallyl aldehyde + NADH + H+ (R05234, EC 1.1.1.1). Catalysed by acetaldehyde dehydrogenase / alcohol dehydrogenase: adhE.
  3-Vinylcatechol <=> 2-Hydroxy-6-oxoocta-2,4,7-trienoate. 3-Vinylcatechol + Oxygen <=> 2-Hydroxy-6-oxoocta-2,4,7-trienoate (R05404, EC 1.13.11.2). Catalysed by catechol 2,3-dioxygenase: FOC79_06425.
  4-Chlorocatechol <=> 5-Chloro-2-hydroxymuconic semialdehyde. 4-Chlorocatechol + Oxygen <=> 5-Chloro-2-hydroxymuconic semialdehyde (R05406, EC 1.13.11.2). Catalysed by catechol 2,3-dioxygenase: FOC79_06425.
  1-Hydroxymethylnaphthalene <=> 1-Naphthaldehyde. 1-Hydroxymethylnaphthalene + NAD+ <=> 1-Naphthaldehyde + NADH + H+ (R06917, EC 1.1.1.1). Catalysed by acetaldehyde dehydrogenase / alcohol dehydrogenase: adhE.
  (2-Naphthyl)methanol <=> 2-Naphthaldehyde. (2-Naphthyl)methanol + NAD+ <=> 2-Naphthaldehyde + NADH + H+ (R06927, EC 1.1.1.1). Catalysed by acetaldehyde dehydrogenase / alcohol dehydrogenase: adhE.
  2-Phenylacetamide <=> Phenylacetic acid. 2-Phenylacetamide + H2O <=> Phenylacetic acid + Ammonia (R02540, EC 3.5.1.4). Catalysed by amidase: FOC79_03030.
  Benzamide <=> Benzoate. Benzamide + H2O <=> Benzoate + Ammonia (R05590, EC 3.5.1.4). Catalysed by amidase: FOC79_03030.

[Other genes on the map]
  FOC79_06290: fucose isomerase [K02431; EC 5.1.3.29]

Name of this pathway: Microbial metabolism in diverse environments - Abiotrophia defectiva
KEGG pathway adc01120
Class: Pathway map

[Modules complete in this genome]
  Pentose phosphate pathway (Pentose phosphate cycle) (M00004)
  Pentose phosphate pathway, oxidative phase, glucose-6P => ribulose-5P (M00006)
  Pentose phosphate pathway, non-oxidative phase, fructose-6P => ribose-5P (M00007)
  Ascorbate degradation, ascorbate => D-xylulose-5P (M00550)
  Phosphate acetyltransferase-acetate kinase pathway, acetyl-CoA => acetate (M00579)
